Transport in Lacticaseibacillus rhamnosus (part 2 of 2)
Subsystem of Lactobacillus rhamnosus strain 313 (Tjmoutinho/Lactobacillus), a genome-scale metabolic model of Lacticaseibacillus rhamnosus. It holds 109 reactions and 109 genes.
The model file names no subsystems; reactions are grouped by the subsystem or pathway that their identifiers have in BiGG, VMH, KEGG or MetaCyc, so a group may be only a fragment of its pathway.

reaction | equation | compartment | EC | gene rule | PMID
rxn05645_c: riboflavin transport in via proton symport | H+ [extracellular] + Riboflavin [extracellular] ⇌ H+ [cytosol] + Riboflavin [cytosol] | several | - | 47715__SBML_DOTdSBML_DOT__peg_._148 | -
rxn05608_c: ATP phosphohydrolase (disaccharide-importing) | H2O [cytosol] + ATP [cytosol] + Amylotriose [extracellular] → ADP [cytosol] + Phosphate [cytosol] + H+ [cytosol] + Amylotriose [cytosol] | several | 3.6.3.18 | 47715__SBML_DOTdSBML_DOT__peg_._2855 | -
rxn05494_c: D-alanine transport via proton symport | H+ [extracellular] + D-Alanine [extracellular] ⇌ H+ [cytosol] + D-Alanine [cytosol] | several | 2.A.3.1.- | 47715__SBML_DOTdSBML_DOT__peg_._1872 or 47715__SBML_DOTdSBML_DOT__peg_._1872 | -
rxn05170_c: Maltose-ABC transport | H2O [cytosol] + ATP [cytosol] + Maltose [extracellular] → ADP [cytosol] + Phosphate [cytosol] + H+ [cytosol] + Maltose [cytosol] | several | 3.6.3.18, 3.6.3.19, 3.A.1.1.- | 47715__SBML_DOTdSBML_DOT__peg_._2855 | -
rxn05594_c: Isethionate transport via ABC system | H2O [cytosol] + ATP [cytosol] + Isethionate [extracellular] → ADP [cytosol] + Phosphate [cytosol] + H+ [cytosol] + Isethionate [cytosol] | several | - | 47715__SBML_DOTdSBML_DOT__peg_._531 | -
rxn05512_c: butanesulfonate transport via ABC system | H2O [cytosol] + ATP [cytosol] + butanesulfonate [extracellular] → ADP [cytosol] + Phosphate [cytosol] + H+ [cytosol] + butanesulfonate [cytosol] | several | - | 47715__SBML_DOTdSBML_DOT__peg_._531 | -
rxn09674_c: L-lysine reversible transport via proton symport | L-Lysine [extracellular] + H+ [extracellular] ⇌ L-Lysine [cytosol] + H+ [cytosol] | several | - | 47715__SBML_DOTdSBML_DOT__peg_._1837 or 47715__SBML_DOTdSBML_DOT__peg_._2612 | -
rxn05181_c: Glycine betaine transport via ABC system | H2O [cytosol] + ATP [cytosol] + BET [extracellular] → ADP [cytosol] + Phosphate [cytosol] + H+ [cytosol] + BET [cytosol] | several | 3.A.1.12.- | ((47715__SBML_DOTdSBML_DOT__peg_._1240 or 47715__SBML_DOTdSBML_DOT__peg_._872) and (47715__SBML_DOTdSBML_DOT__peg_._1241 or 47715__SBML_DOTdSBML_DOT__peg_._872) and (47715__SBML_DOTdSBML_DOT__peg_._1242 or 47715__SBML_DOTdSBML_DOT__peg_._871)) or (47715__SBML_DOTdSBML_DOT__peg_._1242 or 47715__SBML_DOTdSBML_DOT__peg_._871) | -
rxn12851_c: Gly-Try ABC transporters | H2O [cytosol] + ATP [cytosol] + Gly-Tyr [extracellular] → ADP [cytosol] + Phosphate [cytosol] + H+ [cytosol] + Gly-Tyr [cytosol] | several | 3.A.1.5.- | (47715__SBML_DOTdSBML_DOT__peg_._1152 or 47715__SBML_DOTdSBML_DOT__peg_._1716 or 47715__SBML_DOTdSBML_DOT__peg_._1787) or (47715__SBML_DOTdSBML_DOT__peg_._1154 or 47715__SBML_DOTdSBML_DOT__peg_._1714 or 47715__SBML_DOTdSBML_DOT__peg_._1784) or (47715__SBML_DOTdSBML_DOT__peg_._1153 or 47715__SBML_DOTdSBML_DOT__peg_._1717 or 47715__SBML_DOTdSBML_DOT__peg_._1786) or (47715__SBML_DOTdSBML_DOT__peg_._1116 or 47715__SBML_DOTdSBML_DOT__peg_._1156 or 47715__SBML_DOTdSBML_DOT__peg_._1543 or 47715__SBML_DOTdSBML_DOT__peg_._1626 or 47715__SBML_DOTdSBML_DOT__peg_._1713 or 47715__SBML_DOTdSBML_DOT__peg_._2561) | -
rxn05195_c: ATP phosphohydrolase (ferric-ion-transporting) | H2O [cytosol] + ATP [cytosol] + fe3 [extracellular] → ADP [cytosol] + Phosphate [cytosol] + H+ [cytosol] + fe3 [cytosol] | several | 3.6.3.30, 7.2.2.e | - | -
rxn05209_c: Proton sodium antiport | H+ [cytosol] + Na+ [extracellular] ⇌ H+ [extracellular] + Na+ [cytosol] | several | - | (47715__SBML_DOTdSBML_DOT__peg_._2801 or 47715__SBML_DOTdSBML_DOT__peg_._688) or 47715__SBML_DOTdSBML_DOT__peg_._563 or 47715__SBML_DOTdSBML_DOT__peg_._563 | -
rxn05618_c: manganese transport in via proton symport | Mn2+ [extracellular] + H+ [extracellular] → Mn2+ [cytosol] + H+ [cytosol] | several | 2.A.55.-.- | 47715__SBML_DOTdSBML_DOT__peg_._2397 or 47715__SBML_DOTdSBML_DOT__peg_._501 | -
rxn10474_c: cobalt transport in/out via permease (no H+) | Co2+ [cytosol] ⇌ Co2+ [extracellular] | several | - | 47715__SBML_DOTdSBML_DOT__peg_._1456 or 47715__SBML_DOTdSBML_DOT__peg_._672 | -
rxn05504_c: arsenobetaine transport in via ABC system | H2O [cytosol] + ATP [cytosol] + ARSENOBETAINE [extracellular] → ADP [cytosol] + Phosphate [cytosol] + H+ [cytosol] + ARSENOBETAINE [cytosol] | several | - | (47715__SBML_DOTdSBML_DOT__peg_._1240 or 47715__SBML_DOTdSBML_DOT__peg_._872) and (47715__SBML_DOTdSBML_DOT__peg_._1241 or 47715__SBML_DOTdSBML_DOT__peg_._872) and (47715__SBML_DOTdSBML_DOT__peg_._1242 or 47715__SBML_DOTdSBML_DOT__peg_._871) | -
rxn05613_c: L-methionine S-oxide transport via ABC system | H2O [cytosol] + ATP [cytosol] + L-Methionine S-oxide [extracellular] → ADP [cytosol] + Phosphate [cytosol] + H+ [cytosol] + L-Methionine S-oxide [cytosol] | several | - | (47715__SBML_DOTdSBML_DOT__peg_._1088 or 47715__SBML_DOTdSBML_DOT__peg_._1089 or 47715__SBML_DOTdSBML_DOT__peg_._2371 or 47715__SBML_DOTdSBML_DOT__peg_._2903) and 47715__SBML_DOTdSBML_DOT__peg_._1091 | -
rxn10343_c: Mercury (Hg+2) ABC transporter | H2O [cytosol] + ATP [cytosol] + Hg2+ [cytosol] → ADP [cytosol] + Phosphate [cytosol] + H+ [cytosol] + Hg2+ [extracellular] | several | - | 47715__SBML_DOTdSBML_DOT__peg_._1263 or 47715__SBML_DOTdSBML_DOT__peg_._2778 | -
rxn05544_c: oligopeptide-transporting ATPase | H2O [cytosol] + ATP [cytosol] + Ala-Leu [extracellular] → ADP [cytosol] + Phosphate [cytosol] + H+ [cytosol] + Ala-Leu [cytosol] | several | 3.6.3.23, 3.A.1.5.- | (47715__SBML_DOTdSBML_DOT__peg_._1152 or 47715__SBML_DOTdSBML_DOT__peg_._1716 or 47715__SBML_DOTdSBML_DOT__peg_._1787) or (47715__SBML_DOTdSBML_DOT__peg_._1154 or 47715__SBML_DOTdSBML_DOT__peg_._1714 or 47715__SBML_DOTdSBML_DOT__peg_._1784) or (47715__SBML_DOTdSBML_DOT__peg_._1153 or 47715__SBML_DOTdSBML_DOT__peg_._1717 or 47715__SBML_DOTdSBML_DOT__peg_._1786) or (47715__SBML_DOTdSBML_DOT__peg_._1116 or 47715__SBML_DOTdSBML_DOT__peg_._1156 or 47715__SBML_DOTdSBML_DOT__peg_._1543 or 47715__SBML_DOTdSBML_DOT__peg_._1626 or 47715__SBML_DOTdSBML_DOT__peg_._1713 or 47715__SBML_DOTdSBML_DOT__peg_._2561) | -
rxn05599_c: cysteate transport via ABC system | H2O [cytosol] + ATP [cytosol] + L-Cysteate [extracellular] → ADP [cytosol] + Phosphate [cytosol] + H+ [cytosol] + L-Cysteate [cytosol] | several | - | 47715__SBML_DOTdSBML_DOT__peg_._531 | -
rxn05537_c: oligopeptide-transporting ATPase | H2O [cytosol] + ATP [cytosol] + gly-asp-L [extracellular] → ADP [cytosol] + Phosphate [cytosol] + H+ [cytosol] + gly-asp-L [cytosol] | several | 3.6.3.23 | (47715__SBML_DOTdSBML_DOT__peg_._1152 or 47715__SBML_DOTdSBML_DOT__peg_._1716 or 47715__SBML_DOTdSBML_DOT__peg_._1787) or (47715__SBML_DOTdSBML_DOT__peg_._1154 or 47715__SBML_DOTdSBML_DOT__peg_._1714 or 47715__SBML_DOTdSBML_DOT__peg_._1784) or (47715__SBML_DOTdSBML_DOT__peg_._1153 or 47715__SBML_DOTdSBML_DOT__peg_._1717 or 47715__SBML_DOTdSBML_DOT__peg_._1786) or (47715__SBML_DOTdSBML_DOT__peg_._1116 or 47715__SBML_DOTdSBML_DOT__peg_._1156 or 47715__SBML_DOTdSBML_DOT__peg_._1543 or 47715__SBML_DOTdSBML_DOT__peg_._1626 or 47715__SBML_DOTdSBML_DOT__peg_._1713 or 47715__SBML_DOTdSBML_DOT__peg_._2561) | -
rxn05620_c: MOPS transport via ABC system | H2O [cytosol] + ATP [cytosol] + MOPS [extracellular] → ADP [cytosol] + Phosphate [cytosol] + H+ [cytosol] + MOPS [cytosol] | several | - | 47715__SBML_DOTdSBML_DOT__peg_._531 | -
rxn10806_c: cytochrome oxidase bd (menaquinol-8: 2 protons) | 0.5 O2 [cytosol] + 2 H+ [cytosol] + Menaquinol 8 [cytosol] → H2O [cytosol] + 2 H+ [extracellular] + Menaquinone 8 [cytosol] | several | - | (47715__SBML_DOTdSBML_DOT__peg_._2331 or 47715__SBML_DOTdSBML_DOT__peg_._2332 or 47715__SBML_DOTdSBML_DOT__peg_._292) or (47715__SBML_DOTdSBML_DOT__peg_._2331 or 47715__SBML_DOTdSBML_DOT__peg_._2332 or 47715__SBML_DOTdSBML_DOT__peg_._291) | -
rxn05192_c: Crotono-betaine ABC transport | H2O [cytosol] + ATP [cytosol] + crotonobetaine [extracellular] → ADP [cytosol] + Phosphate [cytosol] + H+ [cytosol] + crotonobetaine [cytosol] | several | - | (47715__SBML_DOTdSBML_DOT__peg_._1240 or 47715__SBML_DOTdSBML_DOT__peg_._872) and (47715__SBML_DOTdSBML_DOT__peg_._1241 or 47715__SBML_DOTdSBML_DOT__peg_._872) and (47715__SBML_DOTdSBML_DOT__peg_._1242 or 47715__SBML_DOTdSBML_DOT__peg_._871) | -
rxn05656_c: sulfoacetate transport via ABC system | H2O [cytosol] + ATP [cytosol] + Sulfoacetate [extracellular] → ADP [cytosol] + Phosphate [cytosol] + H+ [cytosol] + Sulfoacetate [cytosol] | several | - | 47715__SBML_DOTdSBML_DOT__peg_._531 | -
rxn05538_c: Dipeptide transport via ABC system (gly-pro-L) | H2O [cytosol] + ATP [cytosol] + gly-pro-L [extracellular] → ADP [cytosol] + Phosphate [cytosol] + H+ [cytosol] + gly-pro-L [cytosol] | several | 3.A.1.5.- | (47715__SBML_DOTdSBML_DOT__peg_._1152 or 47715__SBML_DOTdSBML_DOT__peg_._1716 or 47715__SBML_DOTdSBML_DOT__peg_._1787) or (47715__SBML_DOTdSBML_DOT__peg_._1154 or 47715__SBML_DOTdSBML_DOT__peg_._1714 or 47715__SBML_DOTdSBML_DOT__peg_._1784) or (47715__SBML_DOTdSBML_DOT__peg_._1153 or 47715__SBML_DOTdSBML_DOT__peg_._1717 or 47715__SBML_DOTdSBML_DOT__peg_._1786) or (47715__SBML_DOTdSBML_DOT__peg_._1116 or 47715__SBML_DOTdSBML_DOT__peg_._1156 or 47715__SBML_DOTdSBML_DOT__peg_._1543 or 47715__SBML_DOTdSBML_DOT__peg_._1626 or 47715__SBML_DOTdSBML_DOT__peg_._1713 or 47715__SBML_DOTdSBML_DOT__peg_._2561) | -
rxn10174_c: maltohexaose transport via ABC system | H2O [cytosol] + ATP [cytosol] + Maltohexaose [extracellular] → ADP [cytosol] + Phosphate [cytosol] + H+ [cytosol] + Maltohexaose [cytosol] | several | - | 47715__SBML_DOTdSBML_DOT__peg_._2855 | -
rxn12849_c: Gly-Leu ABC transporters | H2O [cytosol] + ATP [cytosol] + Gly-Leu [extracellular] → ADP [cytosol] + Phosphate [cytosol] + H+ [cytosol] + Gly-Leu [cytosol] | several | 3.A.1.5.- | (47715__SBML_DOTdSBML_DOT__peg_._1152 or 47715__SBML_DOTdSBML_DOT__peg_._1716 or 47715__SBML_DOTdSBML_DOT__peg_._1787) or (47715__SBML_DOTdSBML_DOT__peg_._1154 or 47715__SBML_DOTdSBML_DOT__peg_._1714 or 47715__SBML_DOTdSBML_DOT__peg_._1784) or (47715__SBML_DOTdSBML_DOT__peg_._1153 or 47715__SBML_DOTdSBML_DOT__peg_._1717 or 47715__SBML_DOTdSBML_DOT__peg_._1786) or (47715__SBML_DOTdSBML_DOT__peg_._1116 or 47715__SBML_DOTdSBML_DOT__peg_._1156 or 47715__SBML_DOTdSBML_DOT__peg_._1543 or 47715__SBML_DOTdSBML_DOT__peg_._1626 or 47715__SBML_DOTdSBML_DOT__peg_._1713 or 47715__SBML_DOTdSBML_DOT__peg_._2561) | -
rxn05149_c: ABC-type manganese permease complex | H2O [cytosol] + ATP [cytosol] + Mn2+ [extracellular] → ADP [cytosol] + Phosphate [cytosol] + Mn2+ [cytosol] + H+ [cytosol] | several | 3.6.3.35, 3.A.1.15.-, 7.2.2.c | 47715__SBML_DOTdSBML_DOT__peg_._510 and 47715__SBML_DOTdSBML_DOT__peg_._511 and 47715__SBML_DOTdSBML_DOT__peg_._512 | -
rxn05468_c: O2 transport via diffusion | O2 [extracellular] ⇌ O2 [cytosol] | several | - | - | -
rxn05534_c: Dipeptide transport via ABC system (gly-glu) | H2O [cytosol] + ATP [cytosol] + gly-glu-L [extracellular] → ADP [cytosol] + Phosphate [cytosol] + H+ [cytosol] + gly-glu-L [cytosol] | several | - | (47715__SBML_DOTdSBML_DOT__peg_._1152 or 47715__SBML_DOTdSBML_DOT__peg_._1716 or 47715__SBML_DOTdSBML_DOT__peg_._1787) or (47715__SBML_DOTdSBML_DOT__peg_._1154 or 47715__SBML_DOTdSBML_DOT__peg_._1714 or 47715__SBML_DOTdSBML_DOT__peg_._1784) or (47715__SBML_DOTdSBML_DOT__peg_._1153 or 47715__SBML_DOTdSBML_DOT__peg_._1717 or 47715__SBML_DOTdSBML_DOT__peg_._1786) or (47715__SBML_DOTdSBML_DOT__peg_._1116 or 47715__SBML_DOTdSBML_DOT__peg_._1156 or 47715__SBML_DOTdSBML_DOT__peg_._1543 or 47715__SBML_DOTdSBML_DOT__peg_._1626 or 47715__SBML_DOTdSBML_DOT__peg_._1713 or 47715__SBML_DOTdSBML_DOT__peg_._2561) | -
rxn05621_c: methanesulfonate transport via ABC system | H2O [cytosol] + ATP [cytosol] + methanesulfonate [extracellular] → ADP [cytosol] + Phosphate [cytosol] + H+ [cytosol] + methanesulfonate [cytosol] | several | - | 47715__SBML_DOTdSBML_DOT__peg_._531 | -
rxn05540_c: oligopeptide-transporting ATPase | H2O [cytosol] + ATP [cytosol] + Ala-Gln [extracellular] → ADP [cytosol] + Phosphate [cytosol] + H+ [cytosol] + Ala-Gln [cytosol] | several | 3.6.3.23, 3.A.1.5.- | (47715__SBML_DOTdSBML_DOT__peg_._1152 or 47715__SBML_DOTdSBML_DOT__peg_._1716 or 47715__SBML_DOTdSBML_DOT__peg_._1787) or (47715__SBML_DOTdSBML_DOT__peg_._1154 or 47715__SBML_DOTdSBML_DOT__peg_._1714 or 47715__SBML_DOTdSBML_DOT__peg_._1784) or (47715__SBML_DOTdSBML_DOT__peg_._1153 or 47715__SBML_DOTdSBML_DOT__peg_._1717 or 47715__SBML_DOTdSBML_DOT__peg_._1786) or (47715__SBML_DOTdSBML_DOT__peg_._1116 or 47715__SBML_DOTdSBML_DOT__peg_._1156 or 47715__SBML_DOTdSBML_DOT__peg_._1543 or 47715__SBML_DOTdSBML_DOT__peg_._1626 or 47715__SBML_DOTdSBML_DOT__peg_._1713 or 47715__SBML_DOTdSBML_DOT__peg_._2561) | -
rxn05197_c: Uracil permease | H+ [extracellular] + Uracil [extracellular] ⇌ H+ [cytosol] + Uracil [cytosol] | several | 2.A.40.-.- | 47715__SBML_DOTdSBML_DOT__peg_._69 | -
rxn05155_c: ATP phosphohydrolase (polar-amino-acid-importing) | H2O [cytosol] + ATP [cytosol] + L-Glutamine [extracellular] → ADP [cytosol] + Phosphate [cytosol] + L-Glutamine [cytosol] + H+ [cytosol] | several | 3.6.3.21, 7.4.2.1 | 47715__SBML_DOTdSBML_DOT__peg_._2583 or 47715__SBML_DOTdSBML_DOT__peg_._2742 | -
rxn05536_c: Dipeptide transport via ABC system (met-ala) | H2O [cytosol] + ATP [cytosol] + met-L-ala-L [extracellular] → ADP [cytosol] + Phosphate [cytosol] + H+ [cytosol] + met-L-ala-L [cytosol] | several | 3.A.1.5.- | (47715__SBML_DOTdSBML_DOT__peg_._1152 or 47715__SBML_DOTdSBML_DOT__peg_._1716 or 47715__SBML_DOTdSBML_DOT__peg_._1787) or (47715__SBML_DOTdSBML_DOT__peg_._1154 or 47715__SBML_DOTdSBML_DOT__peg_._1714 or 47715__SBML_DOTdSBML_DOT__peg_._1784) or (47715__SBML_DOTdSBML_DOT__peg_._1153 or 47715__SBML_DOTdSBML_DOT__peg_._1717 or 47715__SBML_DOTdSBML_DOT__peg_._1786) or (47715__SBML_DOTdSBML_DOT__peg_._1116 or 47715__SBML_DOTdSBML_DOT__peg_._1156 or 47715__SBML_DOTdSBML_DOT__peg_._1543 or 47715__SBML_DOTdSBML_DOT__peg_._1626 or 47715__SBML_DOTdSBML_DOT__peg_._1713 or 47715__SBML_DOTdSBML_DOT__peg_._2561) | -
rxn05546_c: Dipeptide transport via ABC system (gly-asn) | H2O [cytosol] + ATP [cytosol] + gly-asn-L [extracellular] → ADP [cytosol] + Phosphate [cytosol] + H+ [cytosol] + gly-asn-L [cytosol] | several | 3.A.1.5.- | (47715__SBML_DOTdSBML_DOT__peg_._1152 or 47715__SBML_DOTdSBML_DOT__peg_._1716 or 47715__SBML_DOTdSBML_DOT__peg_._1787) or (47715__SBML_DOTdSBML_DOT__peg_._1154 or 47715__SBML_DOTdSBML_DOT__peg_._1714 or 47715__SBML_DOTdSBML_DOT__peg_._1784) or (47715__SBML_DOTdSBML_DOT__peg_._1153 or 47715__SBML_DOTdSBML_DOT__peg_._1717 or 47715__SBML_DOTdSBML_DOT__peg_._1786) or (47715__SBML_DOTdSBML_DOT__peg_._1116 or 47715__SBML_DOTdSBML_DOT__peg_._1156 or 47715__SBML_DOTdSBML_DOT__peg_._1543 or 47715__SBML_DOTdSBML_DOT__peg_._1626 or 47715__SBML_DOTdSBML_DOT__peg_._1713 or 47715__SBML_DOTdSBML_DOT__peg_._2561) | -
rxn05206_c: Potassium uptake | K+ [extracellular] ⇌ K+ [cytosol] | several | 1.A.1.-.- | 47715__SBML_DOTdSBML_DOT__peg_._738 | -
rxn05543_c: oligopeptide-transporting ATPase | H2O [cytosol] + ATP [cytosol] + Ala-His [extracellular] → ADP [cytosol] + Phosphate [cytosol] + H+ [cytosol] + Ala-His [cytosol] | several | 3.6.3.23, 3.A.1.5.- | (47715__SBML_DOTdSBML_DOT__peg_._1152 or 47715__SBML_DOTdSBML_DOT__peg_._1716 or 47715__SBML_DOTdSBML_DOT__peg_._1787) or (47715__SBML_DOTdSBML_DOT__peg_._1154 or 47715__SBML_DOTdSBML_DOT__peg_._1714 or 47715__SBML_DOTdSBML_DOT__peg_._1784) or (47715__SBML_DOTdSBML_DOT__peg_._1153 or 47715__SBML_DOTdSBML_DOT__peg_._1717 or 47715__SBML_DOTdSBML_DOT__peg_._1786) or (47715__SBML_DOTdSBML_DOT__peg_._1116 or 47715__SBML_DOTdSBML_DOT__peg_._1156 or 47715__SBML_DOTdSBML_DOT__peg_._1543 or 47715__SBML_DOTdSBML_DOT__peg_._1626 or 47715__SBML_DOTdSBML_DOT__peg_._1713 or 47715__SBML_DOTdSBML_DOT__peg_._2561) | -
rxn05177_c: thiamine transport via ABC system | H2O [cytosol] + ATP [cytosol] + Thiamin [extracellular] → ADP [cytosol] + Phosphate [cytosol] + H+ [cytosol] + Thiamin [cytosol] | several | 7.6.2.p | 47715__SBML_DOTdSBML_DOT__peg_._2553 and 47715__SBML_DOTdSBML_DOT__peg_._2554 | -
rxn05593_c: Myo-inositol transporter 1 | H+ [extracellular] + L-Inositol [extracellular] ⇌ H+ [cytosol] + L-Inositol [cytosol] | several | - | 47715__SBML_DOTdSBML_DOT__peg_._1929 or 47715__SBML_DOTdSBML_DOT__peg_._2982 | -
rxn05467_c: CO2 transporter via diffusion | CO2 [extracellular] ⇌ CO2 [cytosol] | several | - | - | -
rxn10161_c: Octadecanoate transport via proton symport | H+ [extracellular] + ocdca [extracellular] → H+ [cytosol] + ocdca [cytosol] | several | - | - | -
rxn05651_c: sulfate transport in via proton symport | Sulfate [extracellular] + H+ [extracellular] → Sulfate [cytosol] + H+ [cytosol] | several | 2.A.53.-.- | - | -
rxn05663_c: L-tryptophan transport in via proton symport | L-Tryptophan [extracellular] + H+ [extracellular] → L-Tryptophan [cytosol] + H+ [cytosol] | several | 2.A.3.1.- | - | -
rxn12664_c: Menaquinone transport | Menaquinone 7 [extracellular] → Menaquinone 7 [cytosol] | several | - | - | -
rxn05148_c: Heme transport via ABC system | H2O [cytosol] + ATP [cytosol] + Heme [extracellular] → ADP [cytosol] + Phosphate [cytosol] + Heme [cytosol] + H+ [cytosol] | several | - | - | -
rxn10473_c: chlorideion transport out via diffusion | Cl- [extracellular] → Cl- [cytosol] | several | - | - | -
rxn05244_c: Branched chain amino acid:H+ symporter (Isoleucine) | H+ [extracellular] + L-Isoleucine [extracellular] → H+ [cytosol] + L-Isoleucine [cytosol] | several | - | - | -
rxn05669_c: L-valine transport in via proton symport | H+ [extracellular] + L-Valine [extracellular] → H+ [cytosol] + L-Valine [cytosol] | several | - | - | -
rxn10181_c: NMN permease | Nicotinamide ribonucleotide [extracellular] → Nicotinamide ribonucleotide [cytosol] | several | - | - | -
rxn10124_c: NADH dehydrogenase (demethylmenaquinone-8 & 2.8 protons) | NAD [cytosol] + 2.8 H+ [extracellular] + 2-Demethylmenaquinol 8 [cytosol] → NADH [cytosol] + 3.8 H+ [cytosol] + 2-Demethylmenaquinone 8 [cytosol] | several | 1.6.5.3 | - | -
rxn10180_c: Pantothenate sodium symporter | PAN [extracellular] + Na+ [extracellular] → PAN [cytosol] + Na+ [cytosol] | several | - | - | -
rxn05175_c: spermidine transport via ABC system | H2O [cytosol] + ATP [cytosol] + Spermidine [extracellular] → ADP [cytosol] + Phosphate [cytosol] + H+ [cytosol] + Spermidine [cytosol] | several | 3.6.3.31 | - | -
rxn05514_c: calcium transport in/out via proton antiporter | Ca2+ [extracellular] + H+ [cytosol] → Ca2+ [cytosol] + H+ [extracellular] | several | 2.A.19.-.- | - | -
rxn05255_c: folate transport via proton simport | H+ [extracellular] + Folate [extracellular] → H+ [cytosol] + Folate [cytosol] | several | - | - | -
rxn05303_c: ARGt2 | L-Arginine [extracellular] + H+ [extracellular] → L-Arginine [cytosol] + H+ [cytosol] | several | - | - | -
rxn10481_c: Copper transport via ABC system | H2O [cytosol] + ATP [cytosol] + Cu2+ [extracellular] → ADP [cytosol] + Phosphate [cytosol] + Cu2+ [cytosol] + H+ [cytosol] | several | - | 47715__SBML_DOTdSBML_DOT__peg_._1263 or 47715__SBML_DOTdSBML_DOT__peg_._2778 | -
rxn05528_c: Copper-transporting ATPase | H2O [cytosol] + ATP [cytosol] + Cu2+ [cytosol] → ADP [cytosol] + Phosphate [cytosol] + Cu2+ [extracellular] + H+ [cytosol] | several | 3.6.3.-, 3.6.3.4, 3.A.3.-.- | 47715__SBML_DOTdSBML_DOT__peg_._1263 or 47715__SBML_DOTdSBML_DOT__peg_._2778 | -
rxn10571_c: Mg2+-importing ATPase | H2O [cytosol] + ATP [cytosol] + Mg [extracellular] → ADP [cytosol] + Phosphate [cytosol] + H+ [cytosol] + Mg [cytosol] | several | 3.6.3.2, 7.2.2.m | - | -
rxn05616_c: magnesium transport in/out via permease (no H+) | Mg [cytosol] ⇌ Mg [extracellular] | several | 1.A.35.-.- | 47715__SBML_DOTdSBML_DOT__peg_._1456 or 47715__SBML_DOTdSBML_DOT__peg_._672 | -